Lysine degradation - Rhodococcus sp. NJ-530
KEGG pathway rhon00310
Organism: Rhodococcus sp. NJ-530 (Prokaryotes > Bacteria > Actinomycetota > Rhodococcus)
Genes are placed on KEGG's reference pathway by orthology. The organism may not use every step.
Only part of this genome's gene assignments is listed here.
Class: Metabolism > Amino acid metabolism

Reactions:
- 5-Aminopentanoate <=> 5-Oxopentanoate. 5-Aminopentanoate + 2-Oxoglutarate <=> 5-Oxopentanoate + L-Glutamate (R02274, EC 2.6.1.48). Catalysed by 4-aminobutyrate aminotransferase / (S)-3-amino-2-methylpropionate transaminase / 5-aminovalerate transaminase: gabT (EHW12_02995), gabT (EHW12_27545).
- L-2-Aminoadipate 6-semialdehyde <=> L-2-Aminoadipate (R13037). Catalysed by L-aminoadipate-semialdehyde dehydrogenase: EHW12_10425.
- Enzyme N6-(dihydrolipoyl)lysine => Enzyme N6-(lipoyl)lysine. Enzyme N6-(dihydrolipoyl)lysine + NAD+ <=> Enzyme N6-(lipoyl)lysine + NADH + H+ (R07618, EC 1.8.1.4). Catalysed by dihydrolipoyl dehydrogenase: lpdA (EHW12_07580), lpdA (EHW12_22810), lpdA (EHW12_24845), lpdA (EHW12_29655).
- 4-Trimethylammoniobutanal => 4-Trimethylammoniobutanoate. 4-Trimethylammoniobutanal + NAD+ + H2O <=> 4-Trimethylammoniobutanoate + NADH + H+ (R03283, EC 1.2.1.3). Catalysed by aldehyde dehydrogenase (NAD+): EHW12_16445.
